One subsystem of filtered-Reactions.tbl (DriesClose/Validation-PaRMMoSaHN), a genome-scale metabolic model of an organism or community that the file does not name: 4 reactions and 4 genes.

1. L-Tryptophan:2-oxoglutarate aminotransferase, EC 2.6.1.1, 2.6.1.57, 2.6.1.27
   2-Oxoglutarate + L-Tryptophan <-> L-Glutamate + Indolepyruvate  (cytosol)
   Genes: OCPOBL_02380 or OCPOBL_04985

2. L-Phenylalanine:2-oxoglutarate aminotransferase, EC 2.6.1.1, 2.6.1.57, 2.6.1.27
   2-Oxoglutarate + L-Phenylalanine <-> L-Glutamate + Phenylpyruvate  (cytosol)
   Genes: OCPOBL_02380 or OCPOBL_04985

3. 5-Hydroxy-L-tryptophan:2-oxoglutarate aminotransferase, EC 2.6.1.1, 2.6.1.57, 2.6.1.27
   2-Oxoglutarate + 5-Hydroxy-L-tryptophan <-> L-Glutamate + 5-Hydroxyindolepyruvate  (cytosol)
   Genes: OCPOBL_02380 or OCPOBL_04985

4. Phenylacetate:CoA ligase, EC 6.2.1.30, 6.2.1.21
   ATP + CoA + PACT -> 2 H+ + AMP + PPi + Phenylacetyl-CoA  (cytosol)
   Genes: OCPOBL_03290 or OCPOBL_24035

Subsystem: L-phenylalanine degradation IV (mammalian, via side chain)